One subsystem of AGORA2 Acinetobacter baumannii TYTH 1, a genome-scale metabolic model of Acinetobacter baumannii TYTH 1, version 2.01: 19 reactions and 21 genes.

1. L-aspartate oxidase, EC 1.4.3.16
   L-aspartate + H2O + O2 → Hydrogen peroxide + Ammonium + Oxaloacetate  (cytosol)
   Genes: M3Q_RS15325

2. L-aspartate oxidase, EC 1.4.3.16
   L-aspartate + Fumarate → H+ + Iminoaspartate + Succinate  (cytosol)

3. quinolinate synthase, EC 4.1.99.-
   Dihydroxyacetone phosphate + Iminoaspartate → 2 H2O + phosphate + quinolinate(2-)  (cytosol)
   Genes: 1100841.3.920.peg

4. Nicotinate-Nucleotide Diphosphorylase (Carboxylating), EC 2.4.2.19
   2 H+ + 5-Phospho-alpha-D-ribose 1-diphosphate + quinolinate(2-) → CO2 + Nicotinate D-ribonucleotide + Diphosphate  (cytosol)
   Genes: 1100841.3.285.peg

5. Nicotinate-Nucleotide Adenylyltransferase, EC 2.7.7.1, 2.7.7.18
   ATP + H+ + Nicotinate D-ribonucleotide → Deamino-NAD+ + Diphosphate  (cytosol)
   Genes: 1100841.3.3087_6.peg

6. NAD synthase (nh3), EC 6.3.1.5, 6.3.5.1
   ATP + Deamino-NAD+ + Ammonium → AMP + H+ + NAD+ + Diphosphate  (cytosol)
   Genes: 1100841.3.1070.peg

7. NAD Synthase (Glutamine-Hydrolysing), EC 6.3.5.1
   ATP + Deamino-NAD+ + L-glutamine + H2O → AMP + L-glutamate + H+ + NAD+ + Diphosphate  (cytosol)
   Genes: M3Q_RS05420

8. Nicotinate-nucleotide dimethylbenzimidazole phosphoribosyltransferase, EC 2.4.2.21
   5,6-Dimethylbenzimidazole + Nicotinate D-ribonucleotide → N1-(5-Phospho-alpha-D-ribosyl)-5,6-dimethylbenzimidazole + H+ + Nicotinate  (cytosol)
   Genes: M3Q_RS10330

9. NAPRTase, EC 2.4.2.11
   H+ + Nicotinate + 5-Phospho-alpha-D-ribose 1-diphosphate → Nicotinate D-ribonucleotide + Diphosphate  (cytosol)
   Genes: M3Q_RS00625

10. Nicotinate D-Ribonucleotide Phosphohydrolase, EC 3.1.3.-, 3.1.3.5
   H2O + Nicotinate D-ribonucleotide → Nicotinate D-ribonucleoside + phosphate  (cytosol)
   Genes: M3Q_RS10870

11. nucleotide phosphatase, EC 2.4.2.1
   H+ + Nicotinate + alpha-D-Ribose 1-phosphate ⇌ Nicotinate D-ribonucleoside + phosphate  (cytosol)
   Genes: M3Q_RS02140 or M3Q_RS00785

12. L-aspartate oxidase, EC 1.4.3.16
   L-aspartate + O2 → Hydrogen peroxide + H+ + Iminoaspartate  (cytosol)
   Genes: 1100841.3.3067.peg

13. NAD Kinase, EC 2.7.1.23
   ATP + NAD+ → ADP + H+ + NADP+  (cytosol)
   Genes: M3Q_RS13885

14. NAD kinase (dTTP), EC 2.7.1.23
   dTTP + NAD+ → dTDP + H+ + NADP+  (cytosol)
   Genes: M3Q_RS13885

15. Purine-Nucleoside Phosphorylase, EC 2.4.2.-, 2.4.2.1
   phosphate + N-Ribosylnicotinamide ⇌ H+ + Nicotinamide + alpha-D-Ribose 1-phosphate  (cytosol)
   Genes: M3Q_RS02140 or M3Q_RS00785

16. Nicotinamide Ribotide (NMN) Synthetase, EC 2.4.2.12
   H+ + Nicotinamide + 5-Phospho-alpha-D-ribose 1-diphosphate → NMN + Diphosphate  (cytosol)
   Genes: M3Q_RS11235

17. nicotinamide-nucleotide adenylyltransferase, EC 2.7.7.1, 2.7.7.18
   ATP + H+ + NMN → NAD+ + Diphosphate  (cytosol)
   Genes: M3Q_RS15420

18. nicotinamidase, EC 3.5.1.19
   H2O + Nicotinamide → Nicotinate + Ammonium  (cytosol)
   Genes: M3Q_RS02125 or M3Q_RS00800

19. NAD(P) transhydrogenase (B-specific), EC 1.6.1.1
   NAD+ + NADPH ⇌ NADH + NADP+  (cytosol)
   Genes: M3Q_RS14135 or (M3Q_RS04135 or M3Q_RS04140) or M3Q_RS04145

Genes: M3Q_RS15325, 1100841.3.3067.peg, M3Q_RS13885, 1100841.3.1070.peg, M3Q_RS05420, M3Q_RS00625, M3Q_RS15420, M3Q_RS11235, M3Q_RS02125, M3Q_RS00800, 1100841.3.3087_6.peg, M3Q_RS10330, 1100841.3.285.peg, M3Q_RS02140, M3Q_RS00785, M3Q_RS10870, 1100841.3.920.peg, M3Q_RS14135, M3Q_RS04135, M3Q_RS04140, M3Q_RS04145

Subsystem: NAD metabolism